Path2Models BMID000000142145: Arginine and proline metabolism
Organism: Chlamydia trachomatis L2/434/Bu(i)
1 reaction and 1 gene.
The model assigns no subsystems; reactions are grouped by the KEGG pathway of their KEGG reaction, so a group may be only a fragment of its pathway. Arrows are two-way because the pipeline did not curate directions.

1. L-arginine carboxy-lyase (agmatine-forming) (MNXR778_i), EC 4.1.1.19
   H(+) + L-argininium(1+) <-> CO(2) + agmatinium(2+)  (intracellular)
   Genes: MetaCyc_GJU4_394_MONOMER